A KEGG organism pathway
Organism: Caulobacter vibrioides NA1000 (Prokaryotes > Bacteria > Alphaproteobacteria > Caulobacter) (part 7 of 8)
Derived from the reference map by orthology, which does not show that the pathway is active here.

## Further reactions
* L-Serine <=> 5,10-Methylenetetrahydromethanopterin. L-Serine + 5,6,7,8-Tetrahydromethanopterin <=> 5,10-Methylenetetrahydromethanopterin + Glycine + H2O (R09099, EC 2.1.2.1). Catalysed by glycine hydroxymethyltransferase: CCNA_01419.
* N-Acetyl-D-glucosamine <=> N-Acetyl-alpha-D-glucosamine 1-phosphate. N-Acetyl-D-glucosamine + ATP <=> N-Acetyl-alpha-D-glucosamine 1-phosphate + ADP (R08968, EC 2.7.1.162, 2.7.1.-). Catalysed by N-acetylmuramate 1-kinase: CCNA_03649.
* Chitobiose <=> N-Acetyl-D-glucosamine. Chitobiose + H2O <=> 2 N-Acetyl-D-glucosamine (R00022, EC 3.2.1.52). Catalysed by beta-N-acetylhexosaminidase: CCNA_02085; hexosaminidase: CCNA_00456.
* Uroporphyrinogen I <=> Coproporphyrinogen I. Uroporphyrinogen I <=> Coproporphyrinogen I + 4 CO2 (R04972, EC 4.1.1.37). Catalysed by uroporphyrinogen decarboxylase: hemE.
* Heme <=> Heme O. Heme + H2O + trans,trans-Farnesyl diphosphate <=> Heme O + Diphosphate (R07411, EC 2.5.1.141). Catalysed by heme o synthase: coxE (CCNA_03516).
* Heme O <=> Heme A. Heme O + H2O + 2 Acceptor <=> Heme A + 2 Reduced acceptor (R07412, EC 1.17.99.9). Catalysed by heme a synthase: CCNA_01438.
* Hydroxyproline <=> L-1-Pyrroline-3-hydroxy-5-carboxylate. Hydroxyproline + NAD+ <=> L-1-Pyrroline-3-hydroxy-5-carboxylate + NADH + H+ (R03291, EC 1.5.1.2). Catalysed by pyrroline-5-carboxylate reductase: CCNA_00528.
* Hydroxyproline <=> L-1-Pyrroline-3-hydroxy-5-carboxylate. Hydroxyproline + NADP+ <=> L-1-Pyrroline-3-hydroxy-5-carboxylate + NADPH + H+ (R03293, EC 1.5.1.2). Catalysed by pyrroline-5-carboxylate reductase: CCNA_00528.
* alpha-D-Ribose 1-phosphate <=> D-Ribose 5-phosphate (R01057, EC 5.4.2.2). Catalysed by phosphoglucomutase: CCNA_00083; phosphomannomutase / phosphoglucomutase: CCNA_02347.
* UMP <=> UTP. UTP + H2O <=> UMP + Diphosphate (R00662, EC 3.6.1.9, 3.6.1.-). Catalysed by nucleoside triphosphate diphosphatase: CCNA_01821; nucleoside triphosphate pyrophosphatase: CCNA_00002, CCNA_02427.
* UMP <=> Uridine. UMP + H2O <=> Uridine + Orthophosphate (R00963, EC 3.1.3.5). Catalysed by 5'/3'-nucleotidase: CCNA_02077.
* UMP <=> Uracil. UMP + Diphosphate <=> Uracil + 5-Phospho-alpha-D-ribose 1-diphosphate (R00966, EC 2.4.2.9). Catalysed by uracil phosphoribosyltransferase: CCNA_02351.
* Riboflavin <=> FMN. FMN + H2O <=> Riboflavin + Orthophosphate (R00548, EC 3.1.3.2). Catalysed by 4-phytase / acid phosphatase: oppA (CCNA_00576); acid phosphatase (class A): CCNA_00363.
* Thiamin diphosphate <=> Thiamin triphosphate. Thiamin diphosphate + ADP <=> Thiamin triphosphate + AMP (R11319, EC 2.7.4.3). Catalysed by adenylate kinase: adk.
* Inositol 1-phosphate <=> myo-Inositol. Inositol 1-phosphate + H2O <=> myo-Inositol + Orthophosphate (R01185, EC 3.1.3.25). Catalysed by myo-inositol-1(or 4)-monophosphatase: CCNA_00310, CCNA_03378.
* myo-Inositol <=> 2,4,6/3,5-Pentahydroxycyclohexanone. myo-Inositol + NAD+ <=> 2,4,6/3,5-Pentahydroxycyclohexanone + NADH + H+ (R01183, EC 1.1.1.18). Catalysed by myo-inositol 2-dehydrogenase / D-chiro-inositol 1-dehydrogenase: idhA (CCNA_01354).
* 2,4,6/3,5-Pentahydroxycyclohexanone <=> 3D-3,5/4-Trihydroxycyclohexane-1,2-dione. 2,4,6/3,5-Pentahydroxycyclohexanone <=> 3D-3,5/4-Trihydroxycyclohexane-1,2-dione + H2O (R02782, EC 4.2.1.44). Catalysed by inosose dehydratase: iolE (CCNA_01358).
* 3D-3,5/4-Trihydroxycyclohexane-1,2-dione <=> 5-Deoxy-D-glucuronate. 3D-3,5/4-Trihydroxycyclohexane-1,2-dione + H2O <=> 5-Deoxy-D-glucuronate (R08603, EC 3.7.1.22). Catalysed by 3D-(3,5/4)-trihydroxycyclohexane-1,2-dione acylhydrolase (decyclizing): iolD (CCNA_01357).
* 5-Deoxy-D-glucuronate <=> 2-Deoxy-5-keto-D-gluconic acid (R08503, EC 5.3.1.30). Catalysed by 5-deoxy-glucuronate isomerase: iolB (CCNA_01359).
* Triacylated phosphatidyl-myo-inositol dimannoside <=> Triacylated phosphatidyl-myo-inositol trimannoside. GDP-D-mannose + Triacylated phosphatidyl-myo-inositol dimannoside <=> GDP + Triacylated phosphatidyl-myo-inositol trimannoside (R11994, EC 2.4.1.-). Catalysed by alpha-1,6-mannosyltransferase: CCNA_02035.
* Menaquinone <=> Menaquinol. Menaquinone + H+ + NADH <=> Menaquinol + NAD+ (R02964, EC 1.6.5.2). Catalysed by NAD(P)H dehydrogenase (quinone): CCNA_00833; NAD(P)H dehydrogenase (quinone): CCNA_03480.
* 4-Hydroxybenzoate <=> 4-Hydroxybenzaldehyde. 4-Hydroxybenzaldehyde + NAD+ + H2O <=> 4-Hydroxybenzoate + NADH + H+ (R01293, EC 1.2.1.28). Catalysed by benzaldehyde dehydrogenase (NAD): CCNA_02480.
* 4-Hydroxybenzoate <=> 3,4-Dihydroxybenzoate. 4-Hydroxybenzoate + Oxygen + NADPH + H+ <=> 3,4-Dihydroxybenzoate + NADP+ + H2O (R01298, EC 1.14.13.2). Catalysed by p-hydroxybenzoate 3-monooxygenase: CCNA_02487.
* 2-Polyprenyl-6-methoxyphenol <=> 2-Polyprenyl-6-methoxy-1,4-benzoquinone. 2-Polyprenyl-6-methoxyphenol + Oxygen <=> 2-Polyprenyl-6-methoxy-1,4-benzoquinone + H2O (R08773, EC 1.14.13.-). Catalysed by 2-octaprenyl-6-methoxyphenol hydroxylase: CCNA_00106.
* 2-Polyprenyl-6-methoxy-1,4-benzoquinone <=> 2-Polyprenyl-3-methyl-6-methoxy-1,4-benzoquinone. 2-Polyprenyl-6-methoxy-1,4-benzoquinone + S-Adenosyl-L-methionine <=> 2-Polyprenyl-3-methyl-6-methoxy-1,4-benzoquinone + S-Adenosyl-L-homocysteine (R08774). Catalysed by demethylmenaquinone methyltransferase / 2-methoxy-6-polyprenyl-1,4-benzoquinol methylase: ubiE.
* 2-Polyprenyl-3-methyl-6-methoxy-1,4-benzoquinone <=> 2-Polyprenyl-3-methyl-5-hydroxy-6-methoxy-1,4-benzoquinone. 2-Polyprenyl-3-methyl-6-methoxy-1,4-benzoquinone + Reduced acceptor + Oxygen <=> 2-Polyprenyl-3-methyl-5-hydroxy-6-methoxy-1,4-benzoquinone + Acceptor + H2O (R08775, EC 1.14.13.-). Catalysed by 3-demethoxyubiquinol 3-hydroxylase: CCNA_02280.
* Links Ubiquinol and Ubiquinone. 2 Ubiquinol + Oxygen + 4 H+ <=> 2 Ubiquinone + 2 H2O + 4 H+ (R11325, EC 7.1.1.7). Catalysed by cytochrome bd ubiquinol oxidase subunit I: cydA (CCNA_00800); cytochrome bd ubiquinol oxidase subunit II: cydB (CCNA_00801).
* Links Ubiquinol and Ubiquinone. 2 Ubiquinol + Oxygen + 8 H+ <=> 2 Ubiquinone + 2 H2O + 8 H+ (R11335, EC 7.1.1.3). Catalysed by cytochrome o ubiquinol oxidase subunit II: qoxA (CCNA_01851); cytochrome o ubiquinol oxidase subunit I: qoxB (CCNA_01850).
* meso-2,6-Diaminoheptanedioate <=> UDP-N-acetylmuramoyl-L-alanyl-gamma-D-glutamyl-meso-2,6-diaminopimelate. ATP + UDP-N-acetylmuramoyl-L-alanyl-D-glutamate + meso-2,6-Diaminoheptanedioate <=> ADP + Orthophosphate + UDP-N-acetylmuramoyl-L-alanyl-gamma-D-glutamyl-meso-2,6-diaminopimelate (R02788, EC 6.3.2.13). Catalysed by UDP-N-acetylmuramoyl-L-alanyl-D-glutamate--2,6-diaminopimelate ligase: CCNA_02642.
* UDP-N-acetylmuramoyl-L-alanyl-gamma-D-glutamyl-meso-2,6-diaminopimelate <=> UDP-N-acetylmuramoyl-L-alanyl-D-glutamyl-6-carboxy-L-lysyl-D-alanyl-D-alanine. ATP + UDP-N-acetylmuramoyl-L-alanyl-gamma-D-glutamyl-meso-2,6-diaminopimelate + D-Alanyl-D-alanine <=> ADP + Orthophosphate + UDP-N-acetylmuramoyl-L-alanyl-D-glutamyl-6-carboxy-L-lysyl-D-alanyl-D-alanine (R04617, EC 6.3.2.10). Catalysed by UDP-N-acetylmuramoyl-tripeptide--D-alanyl-D-alanine ligase: CCNA_02641.
* UDP-N-acetylmuramoyl-L-alanyl-D-glutamyl-6-carboxy-L-lysyl-D-alanyl-D-alanine <=> Undecaprenyl-diphospho-N-acetylmuramoyl-L-alanyl-D-glutamyl-meso-2,6-diaminopimeloyl-D-alanyl-D-alanine. UDP-N-acetylmuramoyl-L-alanyl-D-glutamyl-6-carboxy-L-lysyl-D-alanyl-D-alanine + di-trans,poly-cis-Undecaprenyl phosphate <=> UMP + Undecaprenyl-diphospho-N-acetylmuramoyl-L-alanyl-D-glutamyl-meso-2,6-diaminopimeloyl-D-alanyl-D-alanine (R05630, EC 2.7.8.13). Catalysed by phospho-N-acetylmuramoyl-pentapeptide-transferase: CCNA_02640.
* Undecaprenyl-diphospho-N-acetylmuramoyl-L-alanyl-D-glutamyl-meso-2,6-diaminopimeloyl-D-alanyl-D-alanine <=> Undecaprenyl-diphospho-N-acetylmuramoyl-(N-acetylglucosamine)-L-alanyl-D-glutamyl-meso-2,6-diaminopimeloyl-D-alanyl-D-alanine. Undecaprenyl-diphospho-N-acetylmuramoyl-L-alanyl-D-glutamyl-meso-2,6-diaminopimeloyl-D-alanyl-D-alanine + UDP-N-acetyl-alpha-D-glucosamine <=> Undecaprenyl-diphospho-N-acetylmuramoyl-(N-acetylglucosamine)-L-alanyl-D-glutamyl-meso-2,6-diaminopimeloyl-D-alanyl-D-alanine + UDP (R05032, EC 2.4.1.227). Catalysed by UDP-N-acetylglucosamine--N-acetylmuramyl-(pentapeptide) pyrophosphoryl-undecaprenol N-acetylglucosamine transferase: murG (CCNA_02634).
* UDP-glucose <=> D-Glucose 1-phosphate. UDP-glucose + H2O <=> UMP + D-Glucose 1-phosphate (R00287, EC 3.6.1.9). Catalysed by nucleoside triphosphate diphosphatase: CCNA_01821.
* Sucrose <=> D-Glucose + D-Fructose. Sucrose + H2O <=> D-Fructose + D-Glucose (R00801, EC 3.2.1.20). Catalysed by alpha-glucosidase: CCNA_00838, CCNA_02368.
* Sucrose <=> D-Fructose. Sucrose + Amylose <=> D-Fructose + Amylose (R01823, EC 2.4.1.4). Catalysed by amylosucrase: CCNA_01193.
* Cellobiose <=> D-Glucose. Cellobiose + H2O <=> 2 D-Glucose (R00306, EC 3.2.1.21). Catalysed by beta-glucosidase: CCNA_00839, CCNA_01019, CCNA_01162, CCNA_01832, celD, CCNA_03149; beta-glucosidase: CCNA_02220.
* Cellulose <=> Cellodextrin. Cellulose + H2O <=> Cellulose + Cellodextrin (R11307, EC 3.2.1.4). Catalysed by endoglucanase: CCNA_02310.
* Cellodextrin <=> Cellobiose. Cellodextrin + (n-2) H2O <=> (n-2) D-Glucose + Cellobiose (R02887, EC 3.2.1.21). Catalysed by beta-glucosidase: CCNA_00839, CCNA_01019, CCNA_01162, CCNA_01832, celD, CCNA_03149; beta-glucosidase: CCNA_02220.
* Cellodextrin <=> Cellobiose (R11308, EC 3.2.1.4). Catalysed by endoglucanase: CCNA_02310.
* beta-D-Glucoside <=> D-Glucose. beta-D-Glucoside + H2O <=> D-Glucose + ROH (R03527, EC 3.2.1.21). Catalysed by beta-glucosidase: CCNA_00839, CCNA_01019, CCNA_01162, CCNA_01832, celD, CCNA_03149; beta-glucosidase: CCNA_02220.
* D-Glucuronolactone <=> D-Glucarate. D-Glucuronolactone + NAD+ + 2 H2O <=> D-Glucarate + NADH + H+ (R02957, EC 1.2.1.3). Catalysed by aldehyde dehydrogenase (NAD+): CCNA_00424.
* 2,5-Dioxopentanoate <=> 2-Oxoglutarate. 2,5-Dioxopentanoate + NAD+ + H2O <=> 2-Oxoglutarate + NADH + H+ (R11768, EC 1.2.1.-). Catalysed by alpha-ketoglutaric semialdehyde dehydrogenase: xylA (CCNA_00865).
* O-Succinyl-L-homoserine <=> L-Homocysteine. O-Succinyl-L-homoserine + Hydrogen sulfide <=> L-Homocysteine + Succinate (R01288, EC 2.5.1.-). Catalysed by O-succinylhomoserine sulfhydrylase: CCNA_02321.
* Indole-3-acetaldehyde <=> Indole-3-acetate. Indole-3-acetaldehyde + NAD+ + H2O <=> Indole-3-acetate + NADH + H+ (R02678, EC 1.2.1.3). Catalysed by aldehyde dehydrogenase (NAD+): CCNA_00424.
* (Indol-3-yl)acetamide <=> Indole-3-acetate. (Indol-3-yl)acetamide + H2O <=> Indole-3-acetate + Ammonia (R03096, EC 3.5.1.4). Catalysed by amidase: CCNA_01384, CCNA_02558.
* 3-Hydroxyanthranilate <=> Cinnavalininate. 2 3-Hydroxyanthranilate + 4 Oxygen <=> Cinnavalininate + 2 Superoxide + 2 Hydrogen peroxide + 2 H+ (R02670, EC 1.11.1.21). Catalysed by catalase-peroxidase: katG.
* Nicotinate D-ribonucleotide <=> Deamino-NAD+. Deamino-NAD+ + H2O <=> AMP + Nicotinate D-ribonucleotide (R03004, EC 3.6.1.22, 3.6.1.9). Catalysed by NAD+ diphosphatase: CCNA_00267; nucleoside triphosphate diphosphatase: CCNA_01821.
* Nicotinate D-ribonucleotide <=> Nicotinate D-ribonucleoside. Nicotinate D-ribonucleotide + H2O <=> Nicotinate D-ribonucleoside + Orthophosphate (R03346, EC 3.1.3.5). Catalysed by 5'/3'-nucleotidase: CCNA_02077.
* NAD+ <=> NADP+. ATP + NAD+ <=> ADP + NADP+ (R00104, EC 2.7.1.23). Catalysed by NAD+ kinase: CCNA_01279.
* NAD+ <=> Nicotinamide. NAD+ + Histone N6-acetyl-L-lysine + H2O <=> Nicotinamide + Histone-L-lysine + O-Acetyl-ADP-ribose + H+ (R10633, EC 2.3.1.286). Catalysed by NAD-dependent protein deacetylase/lipoamidase: CCNA_03594.
* NAD+ <=> Nicotinamide. NAD+ + Protein N6-acetyl-L-lysine + H2O <=> Nicotinamide + Protein lysine + O-Acetyl-ADP-ribose + H+ (R10634, EC 2.3.1.286). Catalysed by NAD-dependent protein deacetylase/lipoamidase: CCNA_03594.
* NAD+ <=> NADP+. NADPH + NAD+ + H+ <=> NADP+ + NADH + H+ (R13176, EC 7.1.1.1). Catalysed by proton-translocating NAD(P)+ transhydrogenase subunit alpha: CCNA_03413, CCNA_03414; proton-translocating NAD(P)+ transhydrogenase subunit beta: CCNA_03412.
* dGDP <=> dGTP. dGTP + Pyruvate <=> dGDP + Phosphoenolpyruvate (R01858, EC 2.7.1.40). Catalysed by pyruvate kinase: CCNA_02130.
* dGDP <=> dGMP. ATP + dGMP <=> ADP + dGDP (R02090, EC 2.7.4.8). Catalysed by guanylate kinase: gmk.
* dCDP <=> dCMP. ATP + dCMP <=> ADP + dCDP (R01665, EC 2.7.4.25). Catalysed by CMP/dCMP kinase: CCNA_03703.
* 4-Methyl-2-oxopentanoate <=> L-Leucine. L-Leucine + H2O + NAD+ <=> 4-Methyl-2-oxopentanoate + Ammonia + NADH + H+ (R01088, EC 1.4.1.9). Catalysed by leucine dehydrogenase: CCNA_02164.
* 1,4-beta-D-Mannan <=> D-Mannose. 1,4-beta-D-Mannan + (n-1) H2O <=> n D-Mannose (R01332, EC 3.2.1.78). Catalysed by mannan endo-1,4-beta-mannosidase: CCNA_00843.
* L-Alanine <=> Pyruvate. L-Alanine + NAD+ + H2O <=> Pyruvate + Ammonia + NADH + H+ (R00396, EC 1.4.1.1). Catalysed by alanine dehydrogenase: CCNA_03689.
* L-Alanine <=> D-Alanine (R00401, EC 5.1.1.1). Catalysed by alanine racemase: CCNA_01733.
* 4-Guanidinobutanamide <=> 4-Guanidinobutanoate. 4-Guanidinobutanamide + H2O <=> 4-Guanidinobutanoate + Ammonia (R03180, EC 3.5.1.4). Catalysed by amidase: CCNA_01384, CCNA_02558.
* L-Arginine <=> D-Arginine (R00567, EC 5.1.1.10). Catalysed by amino-acid racemase: CCNA_03387.
* D-Arginine <=> 5-Guanidino-2-oxopentanoate. D-Arginine + 2-Oxo acid <=> 5-Guanidino-2-oxopentanoate + D-Amino acid (R02924, EC 2.6.1.21). Catalysed by D-alanine transaminase: CCNA_01818.
* Indole <=> L-Tryptophan. L-Serine + Indole <=> L-Tryptophan + H2O (R00674, EC 4.2.1.20). Catalysed by tryptophan synthase alpha chain: CCNA_03657; tryptophan synthase beta chain: CCNA_03658.
* Pyridoxal phosphate <=> Pyridoxamine phosphate. Pyridoxamine phosphate + H2O + Oxygen <=> Pyridoxal phosphate + Ammonia + Hydrogen peroxide (R00277, EC 1.4.3.5). Catalysed by pyridoxamine 5'-phosphate oxidase: CCNA_00966.
* Pyridoxamine phosphate <=> Pyridoxamine. ATP + Pyridoxamine <=> ADP + Pyridoxamine phosphate (R02493, EC 2.7.1.35). Catalysed by pyridoxine kinase: CCNA_00256.
* D-Gluconic acid <=> D-Glucono-1,5-lactone. D-Glucono-1,5-lactone + H2O <=> D-Gluconic acid (R01519, EC 3.1.1.17). Catalysed by gluconolactonase: CCNA_01282, CCNA_02212.
* 2-Dehydro-3-deoxy-D-gluconate <=> (4S)-4,6-Dihydroxy-2,5-dioxohexanoate. 2-Dehydro-3-deoxy-D-gluconate + NAD+ <=> (4S)-4,6-Dihydroxy-2,5-dioxohexanoate + NADH + H+ (R01542, EC 1.1.1.127). Catalysed by 2-dehydro-3-deoxy-D-gluconate 5-dehydrogenase: CCNA_01559.
* O-Phospho-L-serine <=> L-Cysteine. O-Phospho-L-serine + Hydrogen sulfide <=> L-Cysteine + Orthophosphate (R07274, EC 2.5.1.47). Catalysed by cysteine synthase: CCNA_01493, CCNA_03740.
* Tryptamine <=> Indole-3-acetaldehyde. Tryptamine + H2O + Oxygen <=> Indole-3-acetaldehyde + Ammonia + Hydrogen peroxide (R02173, EC 1.4.3.4). Catalysed by monoamine oxidase: CCNA_01145, CCNA_02883.
* dTTP <=> dTMP. dTTP + H2O <=> dTMP + Diphosphate (R11323, EC 3.6.1.9, 3.6.1.-). Catalysed by nucleoside triphosphate diphosphatase: CCNA_01821; nucleoside triphosphate pyrophosphatase: CCNA_00002, CCNA_02427.
* Thymidine <=> dTMP. dTMP + H2O <=> Thymidine + Orthophosphate (R01569, EC 3.1.3.5, 3.1.3.89). Catalysed by 5'/3'-nucleotidase: CCNA_02077; 5'-nucleotidase: CCNA_03892.
* 7,8-Diaminononanoate <=> 8-Amino-7-(carboxyamino)nonanoate. 7,8-Diaminononanoate + CO2 <=> 8-Amino-7-(carboxyamino)nonanoate (R12933, EC 6.3.3.3). Catalysed by dethiobiotin synthetase: CCNA_01646.
* Pimeloyl-CoA <=> 6-Carboxyhex-2-enoyl-CoA. Pimeloyl-CoA + NAD+ <=> 6-Carboxyhex-2-enoyl-CoA + NADH + H+ (R05311, EC 1.3.1.62). Catalysed by pimeloyl-CoA dehydrogenase large subunit: CCNA_01368; pimeloyl-CoA dehydrogenase small subunit: CCNA_01369.
* 3-Hydroxypimeloyl-CoA <=> 3-Oxopimeloyl-CoA. 3-Hydroxypimeloyl-CoA + NAD+ <=> 3-Oxopimeloyl-CoA + NADH + H+ (R05305, EC 1.1.1.35). Catalysed by 3-hydroxyacyl-CoA dehydrogenase / enoyl-CoA hydratase / 3-hydroxybutyryl-CoA epimerase: CCNA_00074; 3-hydroxyacyl-CoA dehydrogenase: fadJ.
* 3-Oxopimeloyl-CoA <=> Glutaryl-CoA. 3-Oxopimeloyl-CoA + CoA <=> Glutaryl-CoA + Acetyl-CoA (R05586, EC 2.3.1.16). Catalysed by acetyl-CoA acyltransferase: CCNA_00820, CCNA_03575.
* Biotin <=> Biotinyl-5'-AMP. ATP + Biotin <=> Diphosphate + Biotinyl-5'-AMP (R01074, EC 6.3.4.15). Catalysed by BirA family transcriptional regulator, biotin operon repressor / biotin---[acetyl-CoA-carboxylase] ligase: CCNA_02014.
* Biotinyl-5'-AMP <=> Holo-[carboxylase]. Biotinyl-5'-AMP + Apo-[carboxylase] <=> AMP + Holo-[carboxylase] (R05145, EC 6.3.4.15). Catalysed by BirA family transcriptional regulator, biotin operon repressor / biotin---[acetyl-CoA-carboxylase] ligase: CCNA_02014.
* Allantoate <=> (S)-Ureidoglycine. Allantoate + H2O <=> (S)-Ureidoglycine + Ammonia + CO2 (R02423, EC 3.5.3.9). Catalysed by allantoate deiminase: CCNA_02686.
* Urea <=> Urea-1-carboxylate. ATP + Urea + HCO3- <=> ADP + Orthophosphate + Urea-1-carboxylate (R00774, EC 6.3.4.6). Catalysed by urea/guanidine carboxylase: CCNA_01905.
* Urea-1-carboxylate <=> CO2. Urea-1-carboxylate + H2O <=> 2 CO2 + 2 Ammonia (R00005, EC 3.5.1.54). Catalysed by allophanate hydrolase: CCNA_01906.
* HCO3- <=> CO2. HCO3- + H+ <=> CO2 + H2O (R10092, EC 4.2.1.1). Catalysed by carbonic anhydrase: CCNA_03684, CCNA_03687.
* (S)-Ureidoglycine <=> Glycine. (S)-Ureidoglycine + Glyoxylate <=> Glycine + Oxalureate (R10908, EC 2.6.1.112). Catalysed by (S)-ureidoglycine---glyoxylate transaminase: CCNA_02687.
* Starch <=> alpha-D-Glucose. Starch + H2O <=> D-Glucose + Starch (R01790, EC 3.2.1.3). Catalysed by glucoamylase: CCNA_02365.
* Maltose <=> D-Glucose. Maltose + H2O <=> 2 D-Glucose (R00028, EC 3.2.1.20). Catalysed by alpha-glucosidase: CCNA_00838, CCNA_02368.
* Tetrahydrobiopterin <=> 4a-Hydroxytetrahydrobiopterin. L-Phenylalanine + Tetrahydrobiopterin + Oxygen <=> L-Tyrosine + 4a-Hydroxytetrahydrobiopterin (R07211, EC 1.14.16.1). Catalysed by phenylalanine-4-hydroxylase: CCNA_01684.
* 4a-Hydroxytetrahydrobiopterin <=> Dihydrobiopterin. 4a-Hydroxytetrahydrobiopterin <=> Dihydrobiopterin + H2O (R04734, EC 4.2.1.96). Catalysed by 4a-hydroxytetrahydrobiopterin dehydratase: CCNA_00245.
* Tetrahydrobiopterin <=> 7,8-Dihydrobiopterin. Tetrahydrobiopterin + NADP+ <=> 7,8-Dihydrobiopterin + NADPH + H+ (R11765, EC 1.5.1.3). Catalysed by dihydrofolate reductase: CCNA_02210.
* Naringenin 7-O-beta-D-glucoside <=> Naringin. Naringin + H2O <=> Naringenin 7-O-beta-D-glucoside + beta-L-Rhamnose (R13064, EC 3.2.1.40). Catalysed by alpha-L-rhamnosidase: CCNA_01029.
* Naringenin <=> Naringenin 7-O-beta-D-glucoside. Naringenin 7-O-beta-D-glucoside + H2O <=> Naringenin + beta-D-Glucose (R13081, EC 3.2.1.21). Catalysed by beta-glucosidase: CCNA_00839, CCNA_01019, CCNA_01162, CCNA_01832, celD, CCNA_03149; beta-glucosidase: CCNA_02220.
* Tyramine <=> 4-Hydroxyphenylacetaldehyde. Tyramine + H2O + Oxygen <=> 4-Hydroxyphenylacetaldehyde + Ammonia + Hydrogen peroxide (R02382, EC 1.4.3.4). Catalysed by monoamine oxidase: CCNA_01145, CCNA_02883.
* (S)-4-Hydroxymandelonitrile <=> Dhurrin. Dhurrin + H2O <=> (S)-4-Hydroxymandelonitrile + beta-D-Glucose (R10035, EC 3.2.1.21). Catalysed by beta-glucosidase: CCNA_00839, CCNA_01019, CCNA_01162, CCNA_01832, celD, CCNA_03149; beta-glucosidase: CCNA_02220.
* 3-Dehydrosphinganine <=> Oxidized ceramide. 3-Dehydrosphinganine + Acyl-CoA <=> Oxidized ceramide + CoA (R13552, EC 2.3.1.-). Catalysed by bacterial ceramide synthase: CCNA_01212.
* N-Acylsphingosine <=> Glucosylceramide. Glucosylceramide + H2O <=> D-Glucose + N-Acylsphingosine (R01498, EC 3.2.1.45). Catalysed by glucosylceramidase: CCNA_01833.
* Reduced FMN <=> Prenylated FMNH2. Dimethylallyl phosphate + Reduced FMN <=> Prenylated FMNH2 + Orthophosphate (R11225, EC 2.5.1.129). Catalysed by flavin prenyltransferase: CCNA_03399.
* S-(Hydroxymethyl)glutathione <=> S-Formylglutathione. S-(Hydroxymethyl)glutathione + NAD+ <=> S-Formylglutathione + NADH + H+ (R06983, EC 1.1.1.284). Catalysed by S-(hydroxymethyl)glutathione dehydrogenase / alcohol dehydrogenase: CCNA_02601, CCNA_03124.
* S-Formylglutathione <=> Formate. S-Formylglutathione + H2O <=> Formate + Glutathione (R00527, EC 3.1.2.12). Catalysed by S-formylglutathione hydrolase: CCNA_02600.
* Ureidoacrylate <=> Aminoacrylate. Ureidoacrylate + H2O <=> Aminoacrylate + Carbamate (R09980, EC 3.5.1.110). Catalysed by ureidoacrylate peracid hydrolase: CCNA_02885.
* Dopamine <=> 3,4-Dihydroxyphenylacetaldehyde. Dopamine + H2O + Oxygen <=> 3,4-Dihydroxyphenylacetaldehyde + Ammonia + Hydrogen peroxide (R04300, EC 1.4.3.4). Catalysed by monoamine oxidase: CCNA_01145, CCNA_02883.
* 3-Methoxytyramine <=> 3-Methoxy-4-hydroxyphenylacetaldehyde. 3-Methoxytyramine + H2O + Oxygen <=> 3-Methoxy-4-hydroxyphenylacetaldehyde + Hydrogen peroxide + Ammonia (R04890, EC 1.4.3.4). Catalysed by monoamine oxidase: CCNA_01145, CCNA_02883.
* 5-Oxoproline <=> L-Glutamate. ATP + 5-Oxoproline + 2 H2O <=> ADP + Orthophosphate + L-Glutamate (R00251, EC 3.5.2.9). Catalysed by 5-oxoprolinase (ATP-hydrolysing): CCNA_02454.
* Propanoate <=> Propanoyl-CoA. ATP + Propanoate + CoA <=> AMP + Diphosphate + Propanoyl-CoA (R00925, EC 6.2.1.1). Catalysed by acetyl-CoA synthetase: CCNA_03696.
* myo-Inositol 4-phosphate <=> myo-Inositol. myo-Inositol 4-phosphate + H2O <=> myo-Inositol + Orthophosphate (R01186, EC 3.1.3.25). Catalysed by myo-inositol-1(or 4)-monophosphatase: CCNA_00310, CCNA_03378.
* Agmatine <=> N-Carbamoylputrescine. Agmatine + H2O <=> N-Carbamoylputrescine + Ammonia (R01416, EC 3.5.3.12). Catalysed by agmatine deiminase: CCNA_00211.
* N-Carbamoylputrescine <=> Putrescine. N-Carbamoylputrescine + H2O <=> Putrescine + CO2 + Ammonia (R01152, EC 3.5.1.53). Catalysed by N-carbamoylputrescine amidase: CCNA_00212.
* 4-Aminobutyraldehyde <=> 4-Aminobutanoate. 4-Aminobutyraldehyde + NADP+ + H2O <=> 4-Aminobutanoate + NADPH + H+ (R01986, EC 1.2.1.3). Catalysed by aldehyde dehydrogenase (NAD+): CCNA_00424.
* 4-Aminobutyraldehyde <=> 4-Aminobutanoate. 4-Aminobutyraldehyde + NAD+ + H2O <=> 4-Aminobutanoate + NADH + H+ (R02549, EC 1.2.1.3). Catalysed by aldehyde dehydrogenase (NAD+): CCNA_00424.
* Putrescine <=> 4-Aminobutyraldehyde. Putrescine + Pyruvate <=> 4-Aminobutyraldehyde + L-Alanine (R08714, EC 2.6.1.113). Catalysed by putrescine---pyruvate transaminase: CCNA_03233.
* L-Noradrenaline <=> 3,4-Dihydroxymandelaldehyde. L-Noradrenaline + H2O + Oxygen <=> 3,4-Dihydroxymandelaldehyde + Ammonia + Hydrogen peroxide (R02532, EC 1.4.3.4). Catalysed by monoamine oxidase: CCNA_01145, CCNA_02883.
* 3,4-Dihydroxymandelaldehyde <=> L-Adrenaline. L-Adrenaline + H2O + Oxygen <=> 3,4-Dihydroxymandelaldehyde + Methylamine + Hydrogen peroxide (R02919, EC 1.4.3.4). Catalysed by monoamine oxidase: CCNA_01145, CCNA_02883.
* L-Metanephrine <=> 3-Methoxy-4-hydroxyphenylglycolaldehyde. L-Metanephrine + H2O + Oxygen <=> 3-Methoxy-4-hydroxyphenylglycolaldehyde + Hydrogen peroxide + Methylamine (R04894, EC 1.4.3.4). Catalysed by monoamine oxidase: CCNA_01145, CCNA_02883.
* 3,4-Dihydroxymandelaldehyde <=> 3,4-Dihydroxyphenylethyleneglycol. 3,4-Dihydroxyphenylethyleneglycol + NAD+ <=> 3,4-Dihydroxymandelaldehyde + NADH + H+ (R04880, EC 1.1.1.1). Catalysed by S-(hydroxymethyl)glutathione dehydrogenase / alcohol dehydrogenase: CCNA_02601, CCNA_03124.
* L-Normetanephrine <=> 3-Methoxy-4-hydroxyphenylglycolaldehyde. L-Normetanephrine + H2O + Oxygen <=> 3-Methoxy-4-hydroxyphenylglycolaldehyde + Ammonia + Hydrogen peroxide (R04893, EC 1.4.3.4). Catalysed by monoamine oxidase: CCNA_01145, CCNA_02883.
* Creatinine <=> Creatine. Creatinine + H2O <=> Creatine (R01884, EC 3.5.2.10). Catalysed by creatinine amidohydrolase: CCNA_03693.
* L-Glutamate 5-semialdehyde <=> L-Glutamate. L-Glutamate 5-semialdehyde + NAD+ + H2O <=> L-Glutamate + NADH + H+ (R00245, EC 1.2.1.88). Catalysed by RHH-type transcriptional regulator, proline utilization regulon repressor / proline dehydrogenase / delta 1-pyrroline-5-carboxylate dehydrogenase: CCNA_00846.
* 3'-Phosphoadenylyl sulfate <=> Adenylyl sulfate. 3'-Phosphoadenylyl sulfate + H2O <=> Adenylyl sulfate + Orthophosphate (R00508, EC 3.1.3.7). Catalysed by 3'(2'), 5'-bisphosphate nucleotidase: CCNA_03582.
* D-Galactose <=> D-Galactono-1,4-lactone. D-Galactose + NAD+ <=> D-Galactono-1,4-lactone + NADH + H+ (R01094, EC 1.1.1.48). Catalysed by D-galactose 1-dehydrogenase: CCNA_01018.
* D-Galactose <=> D-Galactono-1,4-lactone. D-Galactose + NADP+ <=> D-Galactono-1,4-lactone + NADPH + H+ (R01097, EC 1.1.1.48). Catalysed by D-galactose 1-dehydrogenase: CCNA_01018.
* UDP-L-arabinose <=> UDP-L-arabinofuranose (R09009, EC 5.4.99.9). Catalysed by UDP-galactopyranose mutase: CCNA_00465.
* Arabinan <=> L-Arabinose. Arabinan + H2O <=> Arabinan + L-Arabinose (R01762, EC 3.2.1.55). Catalysed by alpha-L-arabinofuranosidase: abfA (CCNA_01489).
* sn-Glycerol 3-phosphate <=> Glycerone phosphate. sn-Glycerol 3-phosphate + NAD+ <=> Glycerone phosphate + NADH + H+ (R00842, EC 1.1.1.94). Catalysed by glycerol-3-phosphate dehydrogenase (NAD(P)+): gpsA (CCNA_00068).
* sn-Glycerol 3-phosphate <=> Glycerone phosphate. sn-Glycerol 3-phosphate + NADP+ <=> Glycerone phosphate + NADPH + H+ (R00844, EC 1.1.1.94). Catalysed by glycerol-3-phosphate dehydrogenase (NAD(P)+): gpsA.
* sn-Glycerol 3-phosphate <=> Glycerol. ATP + Glycerol <=> ADP + sn-Glycerol 3-phosphate (R00847, EC 2.7.1.30). Catalysed by glycerol kinase: glpK (CCNA_01281).
* sn-Glycerol 3-phosphate <=> 1-Acyl-sn-glycerol 3-phosphate. Acyl phosphate + sn-Glycerol 3-phosphate <=> 1-Acyl-sn-glycerol 3-phosphate + Orthophosphate (R12241, EC 2.3.1.275). Catalysed by acyl phosphate:glycerol-3-phosphate acyltransferase: CCNA_02528.
* N-Acetyl-D-glucosamine 6-phosphate <=> D-Glucosamine 6-phosphate. N-Acetyl-D-glucosamine 6-phosphate + H2O <=> D-Glucosamine 6-phosphate + Acetate (R02059, EC 3.5.1.25). Catalysed by N-acetylglucosamine-6-phosphate deacetylase: CCNA_00452, CCNA_00568.
* Phytic acid <=> D-myo-Inositol 1,2,4,5,6-pentakisphosphate. Phytic acid + H2O <=> D-myo-Inositol 1,2,4,5,6-pentakisphosphate + Orthophosphate (R03371, EC 3.1.3.8). Catalysed by 3-phytase: CCNA_01353.
* Phytic acid <=> Inositol 1,2,3,5,6-pentakisphosphate. Phytic acid + H2O <=> Inositol 1,2,3,5,6-pentakisphosphate + Orthophosphate (R03372, EC 3.1.3.26). Catalysed by 4-phytase / acid phosphatase: oppA.
* Globotriaosylceramide <=> Globoside. H2O + Globoside <=> N-Acetyl-D-galactosamine + Globotriaosylceramide (R05963, EC 3.2.1.52). Catalysed by hexosaminidase: CCNA_00456.
* GM3 <=> GM2. GM2 + H2O <=> GM3 + N-Acetyl-D-galactosamine (R06004, EC 3.2.1.52). Catalysed by hexosaminidase: CCNA_00456.
* 5-Dehydro-4-deoxy-D-glucuronate <=> (4S)-4,6-Dihydroxy-2,5-dioxohexanoate (R04383, EC 5.3.1.17). Catalysed by 4-deoxy-L-threo-5-hexosulose-uronate ketol-isomerase: CCNA_01558.
* CDP-diacylglycerol <=> Phosphatidylglycerophosphate. CDP-diacylglycerol + sn-Glycerol 3-phosphate <=> CMP + Phosphatidylglycerophosphate (R01801, EC 2.7.8.5). Catalysed by CDP-diacylglycerol---glycerol-3-phosphate 3-phosphatidyltransferase: CCNA_03002.
* D-Glucose 6-phosphate <=> D-Glucose. ATP + D-Glucose <=> ADP + D-Glucose 6-phosphate (R00299, EC 2.7.1.2). Catalysed by glucokinase: glk, CCNA_03269.
* D-Glucose 6-phosphate <=> D-Fructose 6-phosphate (R00771, EC 5.3.1.9). Catalysed by glucose-6-phosphate isomerase: CCNA_00222.
* D-Ornithine <=> 5-Amino-2-oxopentanoic acid. D-Ornithine + 2-Oxo acid <=> 5-Amino-2-oxopentanoic acid + D-Amino acid (R02459, EC 2.6.1.21). Catalysed by D-alanine transaminase: CCNA_01818.
* Lactosylceramide sulfate <=> Gangliotriaosylceramide-II3 sulfate. Gangliotriaosylceramide-II3 sulfate + H2O <=> Lactosylceramide sulfate + N-Acetyl-D-galactosamine (R12963, EC 3.2.1.52). Catalysed by hexosaminidase: CCNA_00456.
* Glutathione <=> Cys-Gly. Glutathione + H2O <=> Cys-Gly + L-Glutamate (R00494, EC 3.4.19.13). Catalysed by gamma-glutamyltranspeptidase / glutathione hydrolase: CCNA_00103, CCNA_00565, CCNA_01035.
* Cys-Gly <=> Glycine + L-Cysteine. Cys-Gly + H2O <=> L-Cysteine + Glycine (R00899, EC 3.4.11.1, 3.4.11.2). Catalysed by leucyl aminopeptidase: CCNA_01028, CCNA_01763, CCNA_03032; aminopeptidase N: CCNA_02566.
* Glutathione <=> (5-L-Glutamyl)-L-amino acid. Glutathione + L-Amino acid <=> Cys-Gly + (5-L-Glutamyl)-L-amino acid (R01262, EC 2.3.2.2). Catalysed by gamma-glutamyltranspeptidase / glutathione hydrolase: CCNA_00103, CCNA_00565, CCNA_01035.

This pathway is Metabolic pathways - Caulobacter vibrioides NA1000.
KEGG pathway ccs01100
